One subsystem of Lactobacillus gasseri ATCC 33323 (Tjmoutinho/Lactobacillus), a genome-scale metabolic model of Lactobacillus gasseri ATCC 33323 = JCM 1131: 3 reactions and 1 gene.
The model file names no subsystems; reactions are grouped by the subsystem or pathway that their identifiers have in BiGG, VMH, KEGG or MetaCyc, so a group may be only a fragment of its pathway.

- NAD + 4-Hydroxy-5-phenyltetrahydro-1,3-oxazin-2-one <-> NADH + H+ + 5-Phenyl-1,3-oxazinane-2,4-dione in the cytosol. 4-hydroxy-5-phenyltetrahydro-1,3-oxazin-2-one:NAD+ oxidoreductase (EC 1.1.1.1), encoded by 324831_._13_._peg_._1539.
- NADH + H+ + Aldophosphamide <-> NAD + Alcophosphamide in the cytosol. alcophosphamide:NAD+ oxidoreductase (EC 1.1.1.1), encoded by 324831_._13_._peg_._1539.
- NAD + 2-Phenyl-1,3-propanediol monocarbamate <-> NADH + H+ + 3-Carbamoyl-2-phenylpropionaldehyde in the cytosol. 2-phenyl-1,3-propanediol monocarbamate:NAD+ oxidoreductase (EC 1.1.1.1), encoded by 324831_._13_._peg_._1539.

Subsystem: Drug metabolism - cytochrome P450